One subsystem of iJB785_no_zero_flux_flipped (pnnl-predictive-phenomics/syn_bmca), a genome-scale metabolic model of an organism or community that the file does not name: 4 reactions and 5 genes.
The model file names no subsystems; reactions are grouped by the subsystem or pathway that their identifiers have in BiGG, VMH, KEGG or MetaCyc, so a group may be only a fragment of its pathway.

reaction | equation | compartment | EC | gene rule | PMID
Adenosylhomocysteinase | S-Adenosyl-L-homocysteine + H2O -> Adenosine + L-Homocysteine | cytosol | 3.3.1.1 | SYNPCC7942_RS03170 | -
Methionine synthase | 5-Methyltetrahydrofolate + L-Homocysteine -> L-Methionine + 5,6,7,8-Tetrahydrofolate | cytosol | 2.1.1.13 | SYNPCC7942_RS07020 | -
Methionine adenosyltransferase | ATP + H2O + L-Methionine -> S-Adenosyl-L-methionine + Phosphate + Diphosphate | cytosol | 2.5.1.6 | SYNPCC7942_RS12520 | -
Homoserine O trans acetylase | Acetyl-CoA + L-Homoserine -> O Acetyl L homoserine + CoA | cytosol | 2.3.1.31 | SYNPCC7942_RS08720 or SYNPCC7942_RS01890 | -

Genes: SYNPCC7942_RS03170, SYNPCC7942_RS12520, SYNPCC7942_RS07020, SYNPCC7942_RS08720, SYNPCC7942_RS01890

Subsystem: Methionine Metabolism